Reactions with no subsystem in Lactiplantibacillus plantarum (part 1 of 2)
Subsystem of Lactobacillus plantarum strain Nizo2741 (Tjmoutinho/Lactobacillus), a genome-scale metabolic model of Lactiplantibacillus plantarum. It holds 291 reactions and 247 genes.

1. N-Acyl-L-aspartate amidohydrolase (rxn00390_c), EC 3.5.1.15
   H2O + N-Acyl-L-aspartate ⇌ L-Aspartate + Carboxylic acid  (cytosol)
   Genes: 1590_._208_._peg_._2297

2. aminopeptidase (rxn12637_c), EC 3.4.13.18
   H2O + gly-asp-L ⇌ Glycine + L-Aspartate  (cytosol)
   Genes: 1590_._208_._peg_._1861 or 1590_._208_._peg_._125

3. Gly-Phe aminopeptidase (rxn12846_c), EC 3.4.11.2
   H2O + Gly-Phe ⇌ Glycine + L-Phenylalanine  (cytosol)
   Genes: 1590_._208_._peg_._1861 or 1590_._208_._peg_._125

4. aminopeptidase (rxn12641_c), EC 3.4.13.18
   H2O + L-alanylglycine ⇌ Glycine + L-Alanine  (cytosol)
   Genes: 1590_._208_._peg_._1861 or 1590_._208_._peg_._125

5. Gly-Try aminopeptidase (rxn12847_c), EC 3.4.11.2
   H2O + Gly-Tyr ⇌ Glycine + L-Tyrosine  (cytosol)
   Genes: 1590_._208_._peg_._1861 or 1590_._208_._peg_._125

6. aminopeptidase (rxn12646_c), EC 3.4.13.18
   H2O + Gly-Gln ⇌ Glycine + L-Glutamine  (cytosol)
   Genes: 1590_._208_._peg_._1861 or 1590_._208_._peg_._125

7. Gly-Cys aminopeptidase (rxn12844_c), EC 3.4.11.2
   H2O + Gly-Cys ⇌ Glycine + L-Cysteine  (cytosol)
   Genes: 1590_._208_._peg_._1861 or 1590_._208_._peg_._125

8. methionyl aminopeptidase (rxn12634_c)
   H2O + gly-glu-L ⇌ L-Glutamate + Glycine  (cytosol)
   Genes: 1590_._208_._peg_._1861 or 1590_._208_._peg_._125

9. 10-Formyltetrahydrofolate:L-glutamate ligase (ADP-forming) (rxn01210_c), EC 6.3.2.12, 6.3.2.17
   ATP + L-Glutamate + 10-Formyltetrahydrofolate → ADP + Phosphate + H+ + 10-Formyl-THF-L-glutamate  (cytosol)
   Genes: (1590_._208_._peg_._1739 or 1590_._208_._peg_._735) and (1590_._208_._peg_._1739 or 1590_._208_._peg_._735)

10. methionyl aminopeptidase (rxn12640_c)
   H2O + ala-L-glu-L ⇌ L-Glutamate + L-Alanine  (cytosol)
   Genes: 1590_._208_._peg_._1861 or 1590_._208_._peg_._125

11. 4-Hydroxy-L-glutamate:2-oxoglutarate aminotransferase (rxn02339_c), EC 2.6.1.23
   2-Oxoglutarate + 4-Hydroxy-L-glutamate ⇌ L-Glutamate + 4-Hydroxy-2-oxoglutarate  (cytosol)
   Genes: 1590_._208_._peg_._1468 or 1590_._208_._peg_._1789 or 1590_._208_._peg_._2348 or 1590_._208_._peg_._2349 or 1590_._208_._peg_._258 or 1590_._208_._peg_._558 or 1590_._208_._peg_._560

12. ATP:L-glutamate 1-phosphotransferase (rxn00181_c), EC 2.7.2.13
   ATP + L-Glutamate + H+ ⇌ ADP + L-Glutamyl 1-phosphate  (cytosol)
   Genes: 1590_._208_._peg_._1393

13. GramPositiveBiomass auto biomass (bio1)
   41.2914 ATP + 0.00793966 NAD + 0.00793966 NADP + 0.00793966 CoA + 0.00793966 FAD + 0.00793966 Pyridoxal phosphate + 0.00793966 S-Adenosyl-L-methionine + 0.261005 L-Glutamate + 0.00793966 Heme + 0.00793966 Mn2+ + 0.409331 Glycine + 0.00793966 Zn2+ + 0.267561 L-Alanine + 0.0424026 GTP + 0.323695 L-Lysine + 0.148326 L-Aspartate + 0.00793966 GSH + 0.00793966 Sulfate + 0.193398 L-Arginine + 0.0261242 CTP + 0.261005 L-Glutamine + 0.216753 L-Serine + 0.00793966 TPP + 0.00793966 Cu2+ + 0.113498 L-Methionine + 0.0282247 UTP + 0.00793966 Ca2+ + 0.0544956 L-Tryptophan + 0.176189 L-Phenylalanine + 41.257 H+ + 0.11104 L-Tyrosine + 0.056954 L-Cysteine + 0.00793966 Tetrahydrofolate + 0.00793966 Cl- + 0.34746 L-Leucine + 0.0149613 dATP + 0.00793966 Putrescine + 0.0819482 L-Histidine + 0.161028 L-Proline + 0.148326 L-Asparagine + 0.00793966 Co2+ + 0.307716 L-Valine + 0.186842 L-Threonine + 0.00793966 Calomide + 0.00793966 10-Formyltetrahydrofolate + 0.00793966 K+ + 0.00793966 Riboflavin + 0.0119137 dGTP + 0.00793966 Mg + 0.00793966 Spermidine + 0.270429 L-Isoleucine + 0.00793966 5-Methyltetrahydrofolate + 0.0119137 dCTP + 0.0149613 TTP + 0.00793966 Siroheme + 0.00180606 Bactoprenyl diphosphate + 0.00793966 Fe2+ + 0.00793966 fe3 + 0.00180606 tcam + 0.00793966 ACP + 0.00793966 2-Demethylmenaquinone 8 + 0.00793966 Menaquinone 8 + 0.00858713 phosphatidylethanolamine dioctadecanoyl + 0.00858713 Phosphatidylglycerol dioctadecanoyl + 0.00793966 Ubiquinone-8 + 0.00180606 Peptidoglycan polymer (n subunits) + 0.00180606 glycerol teichoic acid (n=45), linked, unsubstituted + 0.00180606 glycerol teichoic acid (n=45), linked, D-ala substituted + 0.00180606 glycerol teichoic acid (n=45), linked, glucose substituted + 0.00858713 Diisoheptadecanoylphosphatidylethanolamine + 0.00858713 Dianteisoheptadecanoylphosphatidylethanolamine + 0.00858713 Diisoheptadecanoylphosphatidylglycerol + 0.00858713 Dianteisoheptadecanoylphosphatidylglycerol + 0.00180606 Stearoyllipoteichoic acid (n=24), linked, unsubstituted + 0.00180606 Isoheptadecanoyllipoteichoic acid (n=24), linked, unsubstituted + 0.00180606 Anteisoheptadecanoyllipoteichoic acid (n=24), linked, unsubstituted + 0.00180606 Stearoyllipoteichoic acid (n=24), linked, glucose substituted + 0.00180606 Isoheptadecanoyllipoteichoic acid (n=24), linked, glucose substituted + 0.00180606 Anteisoheptadecanoyllipoteichoic acid (n=24), linked, glucose substituted + 0.00180606 Stearoyllipoteichoic acid (n=24), linked, N-acetyl-D-glucosamine + 0.00180606 Isoheptadecanoyllipoteichoic acid (n=24), linked, N-acetyl-D-glucosamine + 0.00180606 Anteisoheptadecanoyllipoteichoic acid (n=24), linked, N-acetyl-D-glucosamine + 0.00180606 Stearoyllipoteichoic acid (n=24), linked, D-alanine substituted + 0.00180606 Isoheptadecanoyllipoteichoic acid (n=24), linked, D-alanine substituted + 0.00180606 Anteisoheptadecanoyllipoteichoic acid (n=24), linked, D-alanine substituted + 0.00858713 Stearoylcardiolipin (B. subtilis) + 0.00858713 Isoheptadecanoylcardiolipin (B. subtilis) + 0.00858713 Anteisoheptadecanoylcardiolipin (B. subtilis) + Protein biosynthesis + DNA replication + RNA transcription → 45.354 H2O + 41.257 ADP + 41.2491 Phosphate + 0.184896 PPi + 0.00793966 Dimethylbenzimidazole + 0.00793966 Cobinamide + Biomass + 0.00793966 apo-ACP + 0.00722423 Peptidoglycan polymer (n-1 subunits)  (cytosol)

14. Teichoic acid (glucose substituted) export (rxn10195_c), EC 3.6.3.40
   Prenol-45n teichoic acid-glucose substituted + Peptidoglycan polymer (n-1 subunits) ⇌ H+ + Undecaprenylphosphate + glycerol teichoic acid (n=45), linked, glucose substituted  (cytosol)
   Genes: 1590_._208_._peg_._921 and 1590_._208_._peg_._922

15. Teichoic acid (unsubstituted) export (rxn10194_c), EC 3.6.3.40
   Prenol-45n teichoic acid + Peptidoglycan polymer (n-1 subunits) ⇌ H+ + Undecaprenylphosphate + glycerol teichoic acid (n=45), linked, unsubstituted  (cytosol)
   Genes: 1590_._208_._peg_._921 and 1590_._208_._peg_._922

16. Teichoic acid (D-alanine substituted) export (rxn10196_c), EC 3.6.3.40
   Prenol-45n teichoic acid-alanine substituted + Peptidoglycan polymer (n-1 subunits) ⇌ H+ + Undecaprenylphosphate + glycerol teichoic acid (n=45), linked, D-ala substituted  (cytosol)
   Genes: 1590_._208_._peg_._921 and 1590_._208_._peg_._922

17. Peptidoglycan subunit synthesis (rxn10199_c)
   Undecaprenyl-diphospho-N-acetylmuramoyl--N-acetylglucosamine-L-ala-D-glu-meso-2-6-diaminopimeloyl-D-ala-D-ala + Peptidoglycan polymer (n-1 subunits) ⇌ Bactoprenyl diphosphate + Peptidoglycan polymer (n subunits)  (cytosol)
   Genes: 1590_._208_._peg_._269 or 1590_._208_._peg_._555

18. methionyl aminopeptidase (rxn12644_c)
   H2O + ala-L-Thr-L ⇌ L-Alanine + L-Threonine  (cytosol)
   Genes: 1590_._208_._peg_._1861 or 1590_._208_._peg_._125

19. aminopeptidase (rxn12639_c), EC 3.4.13.18
   H2O + Ala-Gln ⇌ L-Alanine + L-Glutamine  (cytosol)
   Genes: 1590_._208_._peg_._1861 or 1590_._208_._peg_._125

20. aminopeptidase (rxn12633_c), EC 3.4.13.18
   H2O + ala-L-asp-L ⇌ L-Alanine + L-Aspartate  (cytosol)
   Genes: 1590_._208_._peg_._1861 or 1590_._208_._peg_._125

21. aminopeptidase (rxn12642_c), EC 3.4.13.18
   H2O + Ala-His ⇌ L-Alanine + L-Histidine  (cytosol)
   Genes: 1590_._208_._peg_._1861 or 1590_._208_._peg_._125

22. methionyl aminopeptidase (rxn12636_c)
   H2O + H+ + met-L-ala-L ⇌ L-Alanine + L-Methionine  (cytosol)
   Genes: 1590_._208_._peg_._1861 or 1590_._208_._peg_._125

23. aminopeptidase (rxn12635_c), EC 3.4.13.18
   H2O + Gly-Met ⇌ Glycine + L-Methionine  (cytosol)
   Genes: 1590_._208_._peg_._1861 or 1590_._208_._peg_._125

24. Gly-Leu aminopeptidase (rxn12845_c), EC 3.4.11.2
   H2O + Gly-Leu ⇌ Glycine + L-Leucine  (cytosol)
   Genes: 1590_._208_._peg_._1861 or 1590_._208_._peg_._125

25. Glycodeoxycholate amidohydrolase (rxn03094_c), EC 3.5.1.24
   H2O + Glycodeoxycholate ⇌ Glycine + Deoxycholate  (cytosol)
   Genes: 1590_._208_._peg_._484

26. methionyl aminopeptidase (rxn12645_c)
   H2O + gly-asn-L ⇌ Glycine + L-Asparagine  (cytosol)
   Genes: 1590_._208_._peg_._1861 or 1590_._208_._peg_._125

27. Taurodeoxycholate amidohydrolase (rxn03095_c), EC 3.5.1.24
   H2O + Taurodeoxycholate ⇌ Taurine + Deoxycholate  (cytosol)
   Genes: 1590_._208_._peg_._484

28. L-Histidinol:NAD+ oxidoreductase (rxn00859_c), EC 1.1.1.23
   H2O + 2 NAD + L-Histidinol ⇌ 2 NADH + 3 H+ + L-Histidine  (cytosol)
   Genes: 1590_._208_._peg_._2260

29. thiazole phosphate synthesis (rxn09310_c)
   ATP + L-Tyrosine + L-Cysteine + 1-deoxy-D-xylulose5-phosphate → H2O + CO2 + PPi + AMP + L-Alanine + 2 H+ + 4-Methyl-5--2-phosphoethyl-thiazole + 4-Hydroxy-benzylalcohol  (cytosol)
   Genes: 1590_._208_._peg_._1068

30. O-Succinyl-L-homoserine succinate-lyase (adding cysteine) (rxn01816_c), EC 2.5.1.48
   Succinate + H+ + Cystathionine ⇌ L-Cysteine + O-Succinyl-L-homoserine  (cytosol)
   Genes: 1590_._208_._peg_._2312

31. O-Acylcarnitine acylhydrolase (rxn06062_c), EC 3.1.1.28
   H2O + O-Acylcarnitine ⇌ Carboxylic acid + H+ + Carnitine  (cytosol)
   Genes: 1590_._208_._peg_._1037

32. rxn07056 (rxn07056_c), EC 3.5.1.1, 3.5.1.12, 3.5.1.19
   H2O + Amide ⇌ NH3 + Carboxylic acid  (cytosol)
   Genes: 1590_._208_._peg_._2019 or 1590_._208_._peg_._2271 or 1590_._208_._peg_._2509 or 1590_._208_._peg_._2644

33. palmitoyl-lipoteichoic acid synthesis (n=24), linked, glucose substituted (rxn10298_c), EC 2.4.1.52
   24 UDP-glucose + Palmitoyllipoteichoic acid (n=24), linked, unsubstituted ⇌ 24 UDP + Palmitoyllipoteichoic acid (n=24), linked, glucose substituted  (cytosol)
   Genes: 1590_._208_._peg_._1718 or 1590_._208_._peg_._632 or 1590_._208_._peg_._633 or 1590_._208_._peg_._634

34. [Acyl-carrier-protein] acetyltransferase (rxn05457_c)
   CoA + Myristoyl-ACP ⇌ Myristoyl-CoA + ACP  (cytosol)
   Genes: 1590_._208_._peg_._194

35. stearyl-ACP:[acyl-carrier-protein] transferase (rxn05459_c), EC 2.3.1.3
   CoA + H+ + Octodecanoyl-ACP ⇌ strcoa + ACP  (cytosol)
   Genes: 1590_._208_._peg_._194

36. 13-methyl-tetra-decanoyl-ACP:[acyl-carrier-protein] transferase (rxn05453_c), EC 2.3.1.0
   CoA + 2 H+ + 13-methyl-tetra-decanoyl-ACP ⇌ fa3coa + ACP  (cytosol)
   Genes: 1590_._208_._peg_._194

37. 2-methylbutanoyl-CoA:[acyl-carrier-protein] transferase (rxn05358_c), EC 2.3.1.0
   2-Methylbutyryl-CoA + ACP ⇌ CoA + H+ + 2-methylbutyryl-ACP  (cytosol)
   Genes: 1590_._208_._peg_._194

38. 4-methyl-3-oxo-hexanoyl-ACP:malonyl-[acyl-carrier-protein] C-acyltransferase (decarboxylating) (rxn05359_c), EC 2.3.1.0
   Malonyl-acyl-carrierprotein- + 2-methylbutyryl-ACP → CO2 + ACP + 4-methyl-3-oxo-hexanoyl-ACP  (cytosol)
   Genes: (1590_._208_._peg_._192 or 1590_._208_._peg_._684) and 1590_._208_._peg_._196

39. 2-methylpropionyl-CoA:[acyl-carrier-protein] transferase (rxn05408_c), EC 2.3.1.0
   Isobutyryl-CoA + ACP ⇌ CoA + H+ + isobutyryl-ACP  (cytosol)
   Genes: 1590_._208_._peg_._194

40. 2-methylpropionyl-ACP:malonyl-[acyl-carrier-protein] C-acyltransferase (decarboxylating) (rxn05409_c), EC 2.3.1.0
   Malonyl-acyl-carrierprotein- + isobutyryl-ACP → CO2 + ACP + 4-methyl-3-oxo-pentanoyl-ACP  (cytosol)
   Genes: (1590_._208_._peg_._192 or 1590_._208_._peg_._684) and 1590_._208_._peg_._196

41. 14-methyl-hexa-decanoyl-ACP:[acyl-carrier-protein] transferase (rxn05452_c), EC 2.3.1.0
   CoA + 2 H+ + 14-methyl-hexa-decanoyl-ACP ⇌ fa12coa + ACP  (cytosol)
   Genes: 1590_._208_._peg_._194

42. anteisoheptadecanoyl-glycerol-3-phosphate O-acyltransferase (rxn10206_c), EC 2.3.1.15
   Glycerol-3-phosphate + fa12coa → CoA + 1-anteisoheptadecanoyl-sn-glycerol 3-phosphate  (cytosol)

43. anteisoheptadecanoyl-1-acylglycerol-3-phosphate O-acyltransferase (rxn10215_c), EC 2.3.1.51
   fa12coa + 1-anteisoheptadecanoyl-sn-glycerol 3-phosphate → CoA + H+ + 1,2-dianteisoheptadecanoyl-sn-glycerol 3-phosphate  (cytosol)

44. anteisoheptadecanoyl-phosphatidate cytidylyltransferase (rxn10221_c), EC 2.7.7.41
   CTP + 1,2-dianteisoheptadecanoyl-sn-glycerol 3-phosphate ⇌ PPi + H+ + CDP-1,2-dianteisoheptadecanoylglycerol  (cytosol)
   Genes: 1590_._208_._peg_._526

45. anteisoheptadecanoyl-CDPdiacylglycerol:sn-glycerol-3-phosphate 3-phosphatidyltransferase (rxn10260_c), EC 2.7.8.5
   Glycerol-3-phosphate + CDP-1,2-dianteisoheptadecanoylglycerol ⇌ CMP + Dianteisoheptadecanoylphosphatidylglycerophosphate  (cytosol)
   Genes: 1590_._208_._peg_._750

46. anteisoheptadecanoyl-Phosphatidylglycerophosphate phosphohydrolase (rxn10266_c), EC 3.1.3.27
   H2O + Dianteisoheptadecanoylphosphatidylglycerophosphate → Phosphate + H+ + Dianteisoheptadecanoylphosphatidylglycerol  (cytosol)

47. anteisoheptadecanoyl-cardiolipin synthase (rxn10338_c)
   2 Dianteisoheptadecanoylphosphatidylglycerol → Glycerol + Anteisoheptadecanoylcardiolipin (B. subtilis)  (cytosol)

48. Glycerophosphodiester phosphodiesterase (Glycerophosphoglycerol) (rxn08669_c), EC 3.1.4.46
   H2O + Glycerophosphoglycerol ⇌ H+ + Glycerol-3-phosphate + Glycerol  (cytosol)
   Genes: 1590_._208_._peg_._110 or 1590_._208_._peg_._2279 or 1590_._208_._peg_._618

49. isopentadecanoyl-CDPdiacylglycerol:sn-glycerol-3-phosphate 3-phosphatidyltransferase (rxn10262_c), EC 2.7.8.5
   Glycerol-3-phosphate + CDP-1,2-diisopentadecanoylglycerol ⇌ CMP + Diisopentadecanoylphosphatidylglycerophosphate  (cytosol)
   Genes: 1590_._208_._peg_._750

50. anteisopentadecanoyl-CDPdiacylglycerol:sn-glycerol-3-phosphate 3-phosphatidyltransferase (rxn10263_c), EC 2.7.8.5
   Glycerol-3-phosphate + CDP-1,2-dianteisopentadecanoylglycerol ⇌ CMP + Dianteisopentadecanoylphosphatidylglycerophosphate  (cytosol)
   Genes: 1590_._208_._peg_._750

51. Phosphatidylglycerol synthase (n-C16:0) (rxn09111_c), EC 2.7.8.5
   Glycerol-3-phosphate + CDP-1,2-dihexadecanoylglycerol ⇌ CMP + Phosphatidylglycerophosphate dihexadecanoyl  (cytosol)
   Genes: 1590_._208_._peg_._750

52. Phosphatidylglycerol synthase (n-C18:1) (rxn09114_c), EC 2.7.8.5
   Glycerol-3-phosphate + CDP-1,2-dioctadec-11-enoylglycerol ⇌ CMP + Phosphatidylglycerophosphate dioctadec-11-enoyl  (cytosol)
   Genes: 1590_._208_._peg_._750

53. isohexadecanoyl-CDPdiacylglycerol:sn-glycerol-3-phosphate 3-phosphatidyltransferase (rxn10264_c), EC 2.7.8.5
   Glycerol-3-phosphate + CDP-1,2-diisohexadecanoylglycerol ⇌ CMP + Diisohexadecanoylphosphatidylglycerophosphate  (cytosol)
   Genes: 1590_._208_._peg_._750

54. Phosphatidylglycerol synthase (n-C18:0) (rxn09113_c), EC 2.7.8.5
   Glycerol-3-phosphate + CDP-1,2-dioctadecanoylglycerol ⇌ CMP + Phosphatidylglycerophosphate dioctadecanoyl  (cytosol)
   Genes: 1590_._208_._peg_._750

55. Phosphatidylglycerol synthase (n-C14:1) (rxn09110_c), EC 2.7.8.5
   Glycerol-3-phosphate + CDP-1,2-ditetradec-7-enoylglycerol ⇌ CMP + Phosphatidylglycerophosphate ditetradec-7-enoyl  (cytosol)
   Genes: 1590_._208_._peg_._750

56. Phosphatidylglycerol synthase (n-C14:0) (rxn09109_c), EC 2.7.8.5
   Glycerol-3-phosphate + CDP-1,2-ditetradecanoylglycerol ⇌ CMP + Phosphatidylglycerophosphate ditetradecanoyl  (cytosol)
   Genes: 1590_._208_._peg_._750

57. isoheptadecanoyl-CDPdiacylglycerol:sn-glycerol-3-phosphate 3-phosphatidyltransferase (rxn10259_c), EC 2.7.8.5
   Glycerol-3-phosphate + CDP-1,2-diisoheptadecanoylglycerol ⇌ CMP + Diisoheptadecanoylphosphatidylglycerophosphate  (cytosol)
   Genes: 1590_._208_._peg_._750

58. isoheptadecanoyl-Phosphatidylglycerophosphate phosphohydrolase (rxn10265_c), EC 3.1.3.27
   H2O + Diisoheptadecanoylphosphatidylglycerophosphate → Phosphate + H+ + Diisoheptadecanoylphosphatidylglycerol  (cytosol)

59. isoheptadecanoyl-cardiolipin synthase (rxn10337_c)
   2 Diisoheptadecanoylphosphatidylglycerol → Glycerol + Isoheptadecanoylcardiolipin (B. subtilis)  (cytosol)

60. isotetradecanoyl-CDPdiacylglycerol:sn-glycerol-3-phosphate 3-phosphatidyltransferase (rxn10261_c), EC 2.7.8.5
   Glycerol-3-phosphate + CDP-1,2-diisotetradecanoylglycerol ⇌ CMP + Diisotetradecanoylphosphatidylglycerophosphate  (cytosol)
   Genes: 1590_._208_._peg_._750

61. Phosphatidylglycerol synthase (n-C12:0) (rxn09108_c), EC 2.7.8.5
   Glycerol-3-phosphate + CDP-1,2-didodecanoylglycerol ⇌ CMP + Phosphatidylglycerophosphate didodecanoyl  (cytosol)
   Genes: 1590_._208_._peg_._750

62. Phosphatidylglycerol synthase (n-C16:1) (rxn09112_c), EC 2.7.8.5
   Glycerol-3-phosphate + CDP-1,2-dihexadec-9-enoylglycerol ⇌ CMP + Phosphatidylglycerophosphate dihexadec-9-enoyl  (cytosol)
   Genes: 1590_._208_._peg_._750

63. Lysophospholipase L2 (2-acylglycerophosphotidate, n-C18:0) (rxn08822_c), EC 3.1.1.5
   2 H+ + Glycerol-3-phosphate + ocdca → H2O + 2-octadecanoyl-sn-glycerol 3-phosphate  (cytosol)

64. Phospholipase A1 (phosphatidate, n-C18:0) (periplasm) (rxn09128_c), EC 3.1.1.32
   H+ + ocdca + 2-octadecanoyl-sn-glycerol 3-phosphate → H2O + 1,2-dioctadecanoyl-sn-glycerol 3-phosphate  (cytosol)

65. CDP-diacylglycerol synthetase (n-C18:0) (rxn08311_c), EC 2.7.7.41
   CTP + 1,2-dioctadecanoyl-sn-glycerol 3-phosphate ⇌ PPi + H+ + CDP-1,2-dioctadecanoylglycerol  (cytosol)
   Genes: 1590_._208_._peg_._526

66. diacylglycerol kinase (n-C18:0) (rxn08299_c), EC 2.7.1.107
   ADP + 1,2-dioctadecanoyl-sn-glycerol 3-phosphate → ATP + 1,2-Diacyl-sn-glycerol dioctadecanoyl  (cytosol)

67. stearoyl-UDP-glucosyltransferase (monoglucosyl) (rxn10282_c)
   UDP-glucose + 1,2-Diacyl-sn-glycerol dioctadecanoyl → UDP + Monoglucosyl-1,2 distearoylglycerol  (cytosol)

68. stearoyl-UDP-glucosyltransferase (diglucosyl) (rxn10273_c)
   UDP-glucose + Monoglucosyl-1,2 distearoylglycerol → UDP + Diglucosyl-1,2 distearoylglycerol  (cytosol)

69. stearoyl-lipoteichoic acid synthesis (n=24), linked, unsubstituted (rxn10291_c), EC 2.7.8.12
   24 CDPglycerol + Diglucosyl-1,2 distearoylglycerol → 24 CMP + 24 H+ + Stearoyllipoteichoic acid (n=24), linked, unsubstituted  (cytosol)

70. stearoyl-lipoteichoic acid synthesis (n=24), linked, glucose substituted (rxn10300_c), EC 2.4.1.52
   24 UDP-glucose + Stearoyllipoteichoic acid (n=24), linked, unsubstituted ⇌ 24 UDP + Stearoyllipoteichoic acid (n=24), linked, glucose substituted  (cytosol)
   Genes: 1590_._208_._peg_._1718 or 1590_._208_._peg_._632 or 1590_._208_._peg_._633 or 1590_._208_._peg_._634

71. stearoyl-lipoteichoic acid synthesis (n=24), unlinked, D-alanine substituted (rxn10318_c)
   24 ATP + 24 D-Alanine + Stearoyllipoteichoic acid (n=24), linked, unsubstituted → 24 PPi + 24 AMP + 48 H+ + Stearoyllipoteichoic acid (n=24), linked, D-alanine substituted  (cytosol)
   Genes: 1590_._208_._peg_._496

72. stearoyl-lipoteichoic acid synthesis (n=24), linked, N-acetylglucosamine substituted (rxn10309_c), EC 2.7.8.-
   24 UDP-N-acetylglucosamine + Stearoyllipoteichoic acid (n=24), linked, unsubstituted → 24 UDP + Stearoyllipoteichoic acid (n=24), linked, N-acetyl-D-glucosamine  (cytosol)

73. isoheptadecanoyl-glycerol-3-phosphate O-acyltransferase (rxn10205_c), EC 2.3.1.15
   Glycerol-3-phosphate + fa11coa → CoA + 1-isoheptadecanoyl-sn-glycerol 3-phosphate  (cytosol)

74. isoheptadecanoyl-1-acylglycerol-3-phosphate O-acyltransferase (rxn10214_c), EC 2.3.1.51
   fa11coa + 1-isoheptadecanoyl-sn-glycerol 3-phosphate → CoA + H+ + 1,2-diisoheptadecanoyl-sn-glycerol 3-phosphate  (cytosol)

75. isoheptadecanoyl-phosphatidate cytidylyltransferase (rxn10220_c), EC 2.7.7.41
   CTP + 1,2-diisoheptadecanoyl-sn-glycerol 3-phosphate ⇌ PPi + H+ + CDP-1,2-diisoheptadecanoylglycerol  (cytosol)
   Genes: 1590_._208_._peg_._526

76. isoheptadecanoyl-CDPdiacylglycerol-serine O-phosphatidyltransferase (rxn10226_c), EC 2.7.8.8
   L-Serine + CDP-1,2-diisoheptadecanoylglycerol → CMP + 2 H+ + Diisoheptadecanoylphosphatidylserine  (cytosol)

77. isoheptadecanoyl-phosphatidylserine decarboxylase (rxn10232_c), EC 4.1.1.65
   2 H+ + Diisoheptadecanoylphosphatidylserine → CO2 + Diisoheptadecanoylphosphatidylethanolamine  (cytosol)

78. isoheptadecanoyl-Diacylglycerol kinase (rxn10253_c), EC 2.7.1.107
   ADP + 1,2-diisoheptadecanoyl-sn-glycerol 3-phosphate → ATP + 1,2-Diisoheptadecanoyl-sn-glycerol  (cytosol)

79. isoheptadecanoyl-UDP-glucosyltransferase (monoglucosyl) (rxn10283_c)
   UDP-glucose + 1,2-Diisoheptadecanoyl-sn-glycerol → UDP + Monoglucosyl-1,2 diisoheptadecanoylglycerol  (cytosol)

80. isoheptadecanoyl-UDP-glucosyltransferase (diglucosyl) (rxn10274_c)
   UDP-glucose + Monoglucosyl-1,2 diisoheptadecanoylglycerol → UDP + Diglucosyl-1,2 diisoheptadecanoylglycerol  (cytosol)

81. isoheptadecanoyl-lipoteichoic acid synthesis (n=24), linked, unsubstituted (rxn10292_c), EC 2.7.8.12
   24 CDPglycerol + Diglucosyl-1,2 diisoheptadecanoylglycerol → 24 CMP + 24 H+ + Isoheptadecanoyllipoteichoic acid (n=24), linked, unsubstituted  (cytosol)

82. isoheptadecanoyl-lipoteichoic acid synthesis (n=24), linked, glucose substituted (rxn10301_c), EC 2.4.1.52
   24 UDP-glucose + Isoheptadecanoyllipoteichoic acid (n=24), linked, unsubstituted ⇌ 24 UDP + Isoheptadecanoyllipoteichoic acid (n=24), linked, glucose substituted  (cytosol)
   Genes: 1590_._208_._peg_._1718 or 1590_._208_._peg_._632 or 1590_._208_._peg_._633 or 1590_._208_._peg_._634

83. isoheptadecanoyl-lipoteichoic acid synthesis (n=24), unlinked, D-alanine substituted (rxn10319_c)
   24 ATP + 24 D-Alanine + Isoheptadecanoyllipoteichoic acid (n=24), linked, unsubstituted → 24 PPi + 24 AMP + 48 H+ + Isoheptadecanoyllipoteichoic acid (n=24), linked, D-alanine substituted  (cytosol)
   Genes: 1590_._208_._peg_._496

84. isoheptadecanoyl-lipoteichoic acid synthesis (n=24), linked, N-acetylglucosamine substituted (rxn10310_c), EC 2.7.8.-
   24 UDP-N-acetylglucosamine + Isoheptadecanoyllipoteichoic acid (n=24), linked, unsubstituted → 24 UDP + Isoheptadecanoyllipoteichoic acid (n=24), linked, N-acetyl-D-glucosamine  (cytosol)

85. anteisoheptadecanoyl-CDPdiacylglycerol-serine O-phosphatidyltransferase (rxn10227_c), EC 2.7.8.8
   L-Serine + CDP-1,2-dianteisoheptadecanoylglycerol → CMP + 2 H+ + Dianteisoheptadecanoylphosphatidylserine  (cytosol)

86. anteisoheptadecanoyl-phosphatidylserine decarboxylase (rxn10233_c), EC 4.1.1.65
   2 H+ + Dianteisoheptadecanoylphosphatidylserine → CO2 + Dianteisoheptadecanoylphosphatidylethanolamine  (cytosol)

87. anteisoheptadecanoyl-Diacylglycerol kinase (rxn10254_c), EC 2.7.1.107
   ADP + 1,2-dianteisoheptadecanoyl-sn-glycerol 3-phosphate → ATP + 1,2-Dianteisoheptadecanoyl-sn-glycerol  (cytosol)

88. anteisoheptadecanoyl-UDP-glucosyltransferase (monoglucosyl) (rxn10284_c)
   UDP-glucose + 1,2-Dianteisoheptadecanoyl-sn-glycerol → UDP + Monoglucosyl-1,2 dianteisoheptadecanoylglycerol  (cytosol)

89. anteisoheptadecanoyl-UDP-glucosyltransferase (diglucosyl) (rxn10275_c)
   UDP-glucose + Monoglucosyl-1,2 dianteisoheptadecanoylglycerol → UDP + Diglucosyl-1,2 dianteisoheptadecanoylglycerol  (cytosol)

90. anteisoheptadecanoyl-lipoteichoic acid synthesis (n=24), linked, unsubstituted (rxn10293_c), EC 2.7.8.12
   24 CDPglycerol + Diglucosyl-1,2 dianteisoheptadecanoylglycerol → 24 CMP + 24 H+ + Anteisoheptadecanoyllipoteichoic acid (n=24), linked, unsubstituted  (cytosol)

91. anteisoheptadecanoyl-lipoteichoic acid synthesis (n=24), linked, glucose substituted (rxn10302_c), EC 2.4.1.52
   24 UDP-glucose + Anteisoheptadecanoyllipoteichoic acid (n=24), linked, unsubstituted ⇌ 24 UDP + Anteisoheptadecanoyllipoteichoic acid (n=24), linked, glucose substituted  (cytosol)
   Genes: 1590_._208_._peg_._1718 or 1590_._208_._peg_._632 or 1590_._208_._peg_._633 or 1590_._208_._peg_._634

92. anteisoheptadecanoyl-lipoteichoic acid synthesis (n=24), unlinked, D-alanine substituted (rxn10320_c)
   24 ATP + 24 D-Alanine + Anteisoheptadecanoyllipoteichoic acid (n=24), linked, unsubstituted → 24 PPi + 24 AMP + 48 H+ + Anteisoheptadecanoyllipoteichoic acid (n=24), linked, D-alanine substituted  (cytosol)
   Genes: 1590_._208_._peg_._496

93. anteisoheptadecanoyl-lipoteichoic acid synthesis (n=24), linked, N-acetylglucosamine substituted (rxn10311_c), EC 2.7.8.-
   24 UDP-N-acetylglucosamine + Anteisoheptadecanoyllipoteichoic acid (n=24), linked, unsubstituted → 24 UDP + Anteisoheptadecanoyllipoteichoic acid (n=24), linked, N-acetyl-D-glucosamine  (cytosol)

94. 12-methyl-tetra-decanoyl-ACP:[acyl-carrier-protein] transferase (rxn05451_c), EC 2.3.1.0
   CoA + 2 H+ + 12-methyl-tetra-decanoyl-ACP ⇌ fa4coa + ACP  (cytosol)
   Genes: 1590_._208_._peg_._194

95. 12-methyl-tridecanoyl-ACP:[acyl-carrier-protein] transferase (rxn05455_c), EC 2.3.1.0
   CoA + 2 H+ + 12-methyl-tridecanoyl-ACP ⇌ fa1coa + ACP  (cytosol)
   Genes: 1590_._208_._peg_._194

96. 15-methyl-hexa-decanoyl-ACP:[acyl-carrier-protein] transferase (rxn05454_c), EC 2.3.1.0
   CoA + 2 H+ + 15-methyl-hexa-decanoyl-ACP ⇌ fa11coa + ACP  (cytosol)
   Genes: 1590_._208_._peg_._194

97. 14-methyl-pentadecanoyl-ACP:[acyl-carrier-protein] transferase (rxn05456_c), EC 2.3.1.0
   CoA + 2 H+ + 14-methyl-pentadecanoyl-ACP ⇌ fa6coa + ACP  (cytosol)
   Genes: 1590_._208_._peg_._194

98. 3-methylbutanoyl-CoA:[acyl-carrier-protein] transferase (rxn05383_c), EC 2.3.1.0
   Isovaleryl-CoA + ACP ⇌ CoA + H+ + isovaleryl-ACP  (cytosol)
   Genes: 1590_._208_._peg_._194

99. 3-methylbutanoyl-ACP:malonyl-[acyl-carrier-protein] C-acyltransferase (decarboxylating) (rxn05384_c), EC 2.3.1.0
   Malonyl-acyl-carrierprotein- + isovaleryl-ACP → CO2 + ACP + 5-methyl-3-oxo-hexanoyl-ACP  (cytosol)
   Genes: (1590_._208_._peg_._192 or 1590_._208_._peg_._684) and 1590_._208_._peg_._196

100. 5-methyl-3-oxo-hexanoyl-ACP:NADP+ oxidoreductase (rxn05385_c), EC 1.1.1.0
   NADPH + H+ + 5-methyl-3-oxo-hexanoyl-ACP → NADP + 5-methyl-3-hydroxy-hexanoyl-ACP  (cytosol)

101. 5-methyl-3-hydroxy-hexanoyl-ACP hydro-lyase (rxn05386_c), EC 4.2.1.0
   5-methyl-3-hydroxy-hexanoyl-ACP → H2O + 5-methyl-trans-hex-2-enoyl-ACP  (cytosol)

102. 5-methyl-trans-hex-2-enoyl-ACP:NAD+ oxidoreductase (A-specific) (rxn05439_c), EC 1.3.1.0
   NADH + H+ + 5-methyl-trans-hex-2-enoyl-ACP → NAD + 5-methyl-hexanoyl-ACP  (cytosol)
   Genes: 1590_._208_._peg_._202

103. 5-methyl-hexanoyl-ACP:malonyl-[acyl-carrier-protein] C-acyltransferase (decarboxylating) (rxn05388_c), EC 2.3.1.0
   Malonyl-acyl-carrierprotein- + 5-methyl-hexanoyl-ACP → CO2 + ACP + 7-methyl-3-oxo-octanoyl-ACP  (cytosol)
   Genes: (1590_._208_._peg_._192 or 1590_._208_._peg_._684) and 1590_._208_._peg_._196

104. 7-methyl-3-oxo-octanoyl-ACP:NADP+ oxidoreductase (rxn05389_c), EC 1.1.1.0
   NADPH + H+ + 7-methyl-3-oxo-octanoyl-ACP → NADP + 7-methyl-3-hydroxy-octanoyl-ACP  (cytosol)

105. 7-methyl-3-hydroxy-octanoyl-ACP hydro-lyase (rxn05390_c), EC 4.2.1.0
   7-methyl-3-hydroxy-octanoyl-ACP → H2O + 7-methyl-trans-oct-2-enoyl-ACP  (cytosol)

106. 7-methyl-trans-oct-2-enoyl-ACP:NAD+ oxidoreductase (A-specific) (rxn05440_c), EC 1.3.1.0
   NADH + H+ + 7-methyl-trans-oct-2-enoyl-ACP → NAD + 7-methyl-octanoyl-ACP  (cytosol)
   Genes: 1590_._208_._peg_._202

107. 7-methyl-octanoyl-ACP:malonyl-[acyl-carrier-protein] C-acyltransferase (decarboxylating) (rxn05392_c), EC 2.3.1.0
   Malonyl-acyl-carrierprotein- + 7-methyl-octanoyl-ACP → CO2 + ACP + 9-methyl-3-oxo-decanoyl-ACP  (cytosol)
   Genes: (1590_._208_._peg_._192 or 1590_._208_._peg_._684) and 1590_._208_._peg_._196

108. 9-methyl-3-oxo-decanoyl-ACP:NADP+ oxidoreductase (rxn05393_c), EC 1.1.1.0
   NADPH + H+ + 9-methyl-3-oxo-decanoyl-ACP → NADP + 9-methyl-3-hydroxy-decanoyl-ACP  (cytosol)

109. 9-methyl-3-hydroxy-decanoyl-ACP hydro-lyase (rxn05394_c), EC 4.2.1.0
   9-methyl-3-hydroxy-decanoyl-ACP → H2O + 9-methyl-trans-dec-2-enoyl-ACP  (cytosol)

110. 9-methyl-trans-dec-2-enoyl-ACP:NAD+ oxidoreductase (A-specific) (rxn05441_c), EC 1.3.1.0
   NADH + H+ + 9-methyl-trans-dec-2-enoyl-ACP → NAD + 9-methyl-decanoyl-ACP  (cytosol)
   Genes: 1590_._208_._peg_._202

111. 9-methyl-decanoyl-ACP:malonyl-[acyl-carrier-protein] C-acyltransferase (decarboxylating) (rxn05396_c), EC 2.3.1.0
   Malonyl-acyl-carrierprotein- + 9-methyl-decanoyl-ACP → CO2 + ACP + 11-methyl-3-oxo-dodecanoyl-ACP  (cytosol)
   Genes: (1590_._208_._peg_._192 or 1590_._208_._peg_._684) and 1590_._208_._peg_._196

112. 11-methyl-3-oxo-dodecanoyl-ACP:NADP+ oxidoreductase (rxn05397_c), EC 1.1.1.0
   NADPH + H+ + 11-methyl-3-oxo-dodecanoyl-ACP → NADP + 11-methyl-3-hydroxy-dodecanoyl-ACP  (cytosol)

113. 11-methyl-3-hydroxy-dodecanoyl-ACP hydro-lyase (rxn05398_c), EC 4.2.1.0
   11-methyl-3-hydroxy-dodecanoyl-ACP → H2O + 11-methyl-trans-dodec-2-enoyl-ACP  (cytosol)

114. 11-methyl-trans-dodec-2-enoyl-ACP:NAD+ oxidoreductase (A-specific) (rxn05442_c), EC 1.3.1.0
   NADH + H+ + 11-methyl-trans-dodec-2-enoyl-ACP → NAD + 11-methyl-dodecanoyl-ACP  (cytosol)
   Genes: 1590_._208_._peg_._202

115. 11-methyl-dodecanoyl-ACP:malonyl-[acyl-carrier-protein] C-acyltransferase (decarboxylating) (rxn05400_c), EC 2.3.1.0
   Malonyl-acyl-carrierprotein- + 11-methyl-dodecanoyl-ACP → CO2 + ACP + 13-methyl-3-oxo-tetra-decanoyl-ACP  (cytosol)
   Genes: (1590_._208_._peg_._192 or 1590_._208_._peg_._684) and 1590_._208_._peg_._196

116. 13-methyl-3-oxo-tetra-decanoyl-ACP:NADP+ oxidoreductase (rxn05401_c), EC 1.1.1.0
   NADPH + H+ + 13-methyl-3-oxo-tetra-decanoyl-ACP → NADP + 13-methyl-3-hydroxy-tetra-decanoyl-ACP  (cytosol)

117. 13-methyl-3-hydroxy-tetra-decanoyl-ACP hydro-lyase (rxn05402_c), EC 4.2.1.0
   13-methyl-3-hydroxy-tetra-decanoyl-ACP → H2O + 13-methyl-trans-tetra-dec-2-enoyl-ACP  (cytosol)

118. 13-methyl-trans-tetra-dec-2-enoyl-ACP:NAD+ oxidoreductase (A-specific) (rxn05443_c), EC 1.3.1.0
   NADH + H+ + 13-methyl-trans-tetra-dec-2-enoyl-ACP → NAD + 13-methyl-tetra-decanoyl-ACP  (cytosol)
   Genes: 1590_._208_._peg_._202

119. 13-methyl-tetra-decanoyl-ACP:malonyl-[acyl-carrier-protein] C-acyltransferase (decarboxylating) (rxn05404_c), EC 2.3.1.0
   Malonyl-acyl-carrierprotein- + 13-methyl-tetra-decanoyl-ACP → CO2 + ACP + 15-methyl-3-oxo-hexa-decanoyl-ACP  (cytosol)
   Genes: (1590_._208_._peg_._192 or 1590_._208_._peg_._684) and 1590_._208_._peg_._196

120. 15-methyl-3-oxo-hexa-decanoyl-ACP:NADP+ oxidoreductase (rxn05405_c), EC 1.1.1.0
   NADPH + H+ + 15-methyl-3-oxo-hexa-decanoyl-ACP → NADP + 15-methyl-3-hydroxy-hexa-decanoyl-ACP  (cytosol)

121. 15-methyl-3-hydroxy-hexa-decanoyl-ACP hydro-lyase (rxn05406_c), EC 4.2.1.0
   15-methyl-3-hydroxy-hexa-decanoyl-ACP → H2O + 15-methyl-trans-hexa-dec-2-enoyl-ACP  (cytosol)

122. 15-methyl-trans-hexa-dec-2-enoyl-ACP:NAD+ oxidoreductase (A-specific) (rxn05444_c), EC 1.3.1.0
   NADH + H+ + 15-methyl-trans-hexa-dec-2-enoyl-ACP → NAD + 15-methyl-hexa-decanoyl-ACP  (cytosol)
   Genes: 1590_._208_._peg_._202

123. 4-methyl-3-oxo-hexanoyl-ACP:NADP+ oxidoreductase (rxn05360_c), EC 1.1.1.0
   NADPH + H+ + 4-methyl-3-oxo-hexanoyl-ACP → NADP + 4-methyl-3-hydroxy-hexanoyl-ACP  (cytosol)

124. 4-methyl-3-hydroxy-hexanoyl-ACP hydro-lyase (rxn05361_c), EC 4.2.1.0
   4-methyl-3-hydroxy-hexanoyl-ACP → H2O + 4-methyl-trans-hex-2-enoyl-ACP  (cytosol)

125. 4-methyl-trans-hex-2-enoyl-ACP:NAD+ oxidoreductase (A-specific) (rxn05433_c), EC 1.3.1.0
   NADH + H+ + 4-methyl-trans-hex-2-enoyl-ACP → NAD + 4-methyl-hexanoyl-ACP  (cytosol)
   Genes: 1590_._208_._peg_._202

126. 4-methyl-hexanoyl-ACP:malonyl-[acyl-carrier-protein] C-acyltransferase (decarboxylating) (rxn05363_c), EC 2.3.1.0
   Malonyl-acyl-carrierprotein- + 4-methyl-hexanoyl-ACP → CO2 + ACP + 6-methyl-3-oxo-octanoyl-ACP  (cytosol)
   Genes: (1590_._208_._peg_._192 or 1590_._208_._peg_._684) and 1590_._208_._peg_._196

127. 6-methyl-3-oxo-octanoyl-ACP:NADP+ oxidoreductase (rxn05364_c), EC 1.1.1.0
   NADPH + H+ + 6-methyl-3-oxo-octanoyl-ACP → NADP + 6-methyl-3-hydroxy-octanoyl-ACP  (cytosol)

128. 6-methyl-3-hydroxy-octanoyl-ACP hydro-lyase (rxn05365_c), EC 4.2.1.0
   6-methyl-3-hydroxy-octanoyl-ACP → H2O + 6-methyl-trans-oct-2-enoyl-ACP  (cytosol)

129. 6-methyl-trans-oct-2-enoyl-ACP:NAD+ oxidoreductase (A-specific) (rxn05434_c), EC 1.3.1.0
   NADH + H+ + 6-methyl-trans-oct-2-enoyl-ACP → NAD + 6-methyl-octanoyl-ACP  (cytosol)
   Genes: 1590_._208_._peg_._202

130. 6-methyl-octanoyl-ACP:malonyl-[acyl-carrier-protein] C-acyltransferase (decarboxylating) (rxn05367_c), EC 2.3.1.0
   Malonyl-acyl-carrierprotein- + 6-methyl-octanoyl-ACP → CO2 + ACP + 8-methyl-3-oxo-decanoyl-ACP  (cytosol)
   Genes: (1590_._208_._peg_._192 or 1590_._208_._peg_._684) and 1590_._208_._peg_._196

131. 8-methyl-3-oxo-decanoyl-ACP:NADP+ oxidoreductase (rxn05368_c), EC 1.1.1.0
   NADPH + H+ + 8-methyl-3-oxo-decanoyl-ACP → NADP + 8-methyl-3-hydroxy-decanoyl-ACP  (cytosol)

132. 8-methyl-3-hydroxy-decanoyl-ACP hydro-lyase (rxn05369_c), EC 4.2.1.0
   8-methyl-3-hydroxy-decanoyl-ACP → H2O + 8-methyl-trans-dec-2-enoyl-ACP  (cytosol)

133. 8-methyl-trans-dec-2-enoyl-ACP:NAD+ oxidoreductase (A-specific) (rxn05435_c), EC 1.3.1.0
   NADH + H+ + 8-methyl-trans-dec-2-enoyl-ACP → NAD + 8-methyl-decanoyl-ACP  (cytosol)
   Genes: 1590_._208_._peg_._202

134. 8-methyl-decanoyl-ACP:malonyl-[acyl-carrier-protein] C-acyltransferase (decarboxylating) (rxn05371_c), EC 2.3.1.0
   Malonyl-acyl-carrierprotein- + 8-methyl-decanoyl-ACP → CO2 + ACP + 10-methyl-3-oxo-dodecanoyl-ACP  (cytosol)
   Genes: (1590_._208_._peg_._192 or 1590_._208_._peg_._684) and 1590_._208_._peg_._196

135. 10-methyl-3-oxo-dodecanoyl-ACP:NADP+ oxidoreductase (rxn05372_c), EC 1.1.1.0
   NADPH + H+ + 10-methyl-3-oxo-dodecanoyl-ACP → NADP + 10-methyl-3-hydroxy-dodecanoyl-ACP  (cytosol)

136. 10-methyl-3-hydroxy-dodecanoyl-ACP hydro-lyase (rxn05373_c), EC 4.2.1.0
   10-methyl-3-hydroxy-dodecanoyl-ACP → H2O + 10-methyl-trans-dodec-2-enoyl-ACP  (cytosol)

137. 10-methyl-trans-dodec-2-enoyl-ACP:NAD+ oxidoreductase (A-specific) (rxn05436_c), EC 1.3.1.0
   NADH + H+ + 10-methyl-trans-dodec-2-enoyl-ACP → NAD + 10-methyl-dodecanoyl-ACP  (cytosol)
   Genes: 1590_._208_._peg_._202

138. 10-methyl-dodecanoyl-ACP:malonyl-[acyl-carrier-protein] C-acyltransferase (decarboxylating) (rxn05375_c), EC 2.3.1.0
   Malonyl-acyl-carrierprotein- + 10-methyl-dodecanoyl-ACP → CO2 + ACP + 12-methyl-3-oxo-tetra-decanoyl-ACP  (cytosol)
   Genes: (1590_._208_._peg_._192 or 1590_._208_._peg_._684) and 1590_._208_._peg_._196

139. 12-methyl-3-oxo-tetra-decanoyl-ACP:NADP+ oxidoreductase (rxn05376_c), EC 1.1.1.0
   NADPH + H+ + 12-methyl-3-oxo-tetra-decanoyl-ACP → NADP + 12-methyl-3-hydroxy-tetra-decanoyl-ACP  (cytosol)

140. 12-methyl-3-hydroxy-tetra-decanoyl-ACP hydro-lyase (rxn05377_c), EC 4.2.1.0
   12-methyl-3-hydroxy-tetra-decanoyl-ACP → H2O + 12-methyl-trans-tetra-dec-2-enoyl-ACP  (cytosol)

141. 12-methyl-trans-tetra-dec-2-enoyl-ACP:NAD+ oxidoreductase (A-specific) (rxn05437_c), EC 1.3.1.0
   NADH + H+ + 12-methyl-trans-tetra-dec-2-enoyl-ACP → NAD + 12-methyl-tetra-decanoyl-ACP  (cytosol)
   Genes: 1590_._208_._peg_._202

142. 12-methyl-tetra-decanoyl-ACP:malonyl-[acyl-carrier-protein] C-acyltransferase (decarboxylating) (rxn05379_c), EC 2.3.1.0
   Malonyl-acyl-carrierprotein- + 12-methyl-tetra-decanoyl-ACP → CO2 + ACP + 14-methyl-3-oxo-hexa-decanoyl-ACP  (cytosol)
   Genes: (1590_._208_._peg_._192 or 1590_._208_._peg_._684) and 1590_._208_._peg_._196